AGORA2 Acinetobacter sp ATCC 27244: Tryptophan metabolism
Organism: Acinetobacter sp ATCC 27244
9 reactions and 13 genes.

- 2 Acetyl-CoA <-> Acetoacetyl-CoA + CoA in the cytosol. Acetyl Coenzyme A C-Acetyltransferase (EC 2.3.1.9), encoded by (HMPREF0023_RS05470 or HMPREF0023_RS12550 or HMPREF0023_RS13500 or HMPREF0023_RS04585 or HMPREF0023_RS13445) or (HMPREF0023_RS12550 or HMPREF0023_RS05470 or HMPREF0023_RS13500 or HMPREF0023_RS04585 or HMPREF0023_RS05265 or HMPREF0023_RS13445).
- chorismate + L-glutamine -> anthranilate + L-glutamate + H+ + Pyruvate in the cytosol. anthranilate synthase (EC 4.1.3.27), encoded by HMPREF0023_RS12405 and HMPREF0023_RS01220.
- anthranilate + 5-Phospho-alpha-D-ribose 1-diphosphate -> Diphosphate + N-(5-Phospho-D-ribosyl)anthranilate in the cytosol. anthranilate phosphoribosyltransferase (EC 2.4.2.18), encoded by HMPREF0023_RS01205.
- N-(5-Phospho-D-ribosyl)anthranilate <-> 1-(2-Carboxyphenylamino)-1-deoxy-D-ribulose 5-phosphate in the cytosol. phosphoribosylanthranilate isomerase (EC 5.3.1.24), encoded by HMPREF0023_RS13625.
- 1-(2-Carboxyphenylamino)-1-deoxy-D-ribulose 5-phosphate + H+ -> C-(3-Indolyl)-glycerol 3-phosphate + CO2 + H2O in the cytosol. indole-3-glycerol-phosphate synthase (EC 4.1.1.48), encoded by HMPREF0023_RS01200.
- C-(3-Indolyl)-glycerol 3-phosphate + L-serine -> Glyceraldehyde 3-phosphate + H2O + L-tryptophan in the cytosol. tryptophan synthase (indoleglycerol phosphate) (EC 4.2.1.20), encoded by HMPREF0023_RS13585 and HMPREF0023_RS13620.
- C-(3-Indolyl)-glycerol 3-phosphate <-> Glyceraldehyde 3-phosphate + Indole in the cytosol. (1S,2R)-1-C-(indol-3-yl)glycerol 3-phosphate (EC 4.2.1.20), encoded by HMPREF0023_RS13620 and HMPREF0023_RS13585.
- Indole + L-serine -> H2O + L-tryptophan in the cytosol. tryptophan synthase (indole) (EC 4.2.1.122, 4.2.1.20), encoded by HMPREF0023_RS13585 and HMPREF0023_RS13620.
- chorismate + Ammonium -> anthranilate + H2O + H+ + Pyruvate in the cytosol. anthranilate synthase 2 (EC 4.1.3.27), encoded by HMPREF0023_RS12405 and HMPREF0023_RS01220.